One subsystem of bin4.mdl (vicru93/Community-scale-metabolic-modelling-in-AD), a genome-scale metabolic model of an organism or community that the file does not name: 15 reactions.
The model file names no subsystems; reactions are grouped by the subsystem or pathway that their identifiers have in BiGG, VMH, KEGG or MetaCyc, so a group may be only a fragment of its pathway.

1. 5-aminolevulinate hydro-lyase (adding 5-aminolevulinate and cyclizing; porphobilinogen-forming), EC 4.2.1.24
   2 5-Aminolevulinate => 2 H2O + H+ + Porphobilinogen  (cytosol)
   Rhea 24067; KEGG R00036; MetaNetX MNXR103095

2. porphobilinogen:(4-[2-carboxyethyl]-3-[carboxymethyl]pyrrol-2-yl)methyltransferase (hydrolysing), EC 2.5.1.61, 4.3.1.8
   4 Porphobilinogen + H2O => Hydroxymethylbilane + 4 NH3  (cytosol)
   Rhea 13186, 13188; KEGG R00084; MetaNetX MNXR100658

3. Hydroxymethylbilane hydro-lyase(cyclizing), EC 4.2.1.75
   Hydroxymethylbilane => UroporphyrinogenIII + H2O  (cytosol)
   Rhea 18968; KEGG R03165; MetaNetX MNXR105139

4. S-Adenosyl-L-methionine:uroporphyrin-III C-methyltransferase, EC 2.1.1.107
   2 S-Adenosyl-L-methionine + UroporphyrinogenIII => 2 S-Adenosyl-homocysteine + H+ + Precorrin 2  (cytosol)
   Rhea 19090, 32462; KEGG R03194; MetaNetX MNXR105137

5. S-Adenosyl-L-methionine:uroporphyrin-III C-methyltransferase, EC 1.3.1.76
   Precorrin 2 + NAD => Sirohydrochlorin + NADH + 2 H+  (cytosol)
   Rhea 15616; KEGG R03947; MetaNetX MNXR104373

6. S-Adenosyl-L-methionine:uroporphyrin-III C-methyltransferase, EC 4.99.1.4
   Sirohydrochlorin + Fe2+ => 2 H+ + Siroheme  (cytosol)
   Rhea 24363, 24361; KEGG R02864; MetaNetX MNXR104375

7. Uroporphyrinogen-III carboxy-lyase, EC 4.1.1.37
   4 H+ + UroporphyrinogenIII => 4 CO2 + CoproporphyrinogenIII  (cytosol)
   Rhea 19866, 19868; KEGG R03197; MetaNetX MNXR105140

8. coproporphyrinogen-III:S-adenosyl-L-methionine oxidoreductase(decarboxylating), EC 1.3.98.3, 1.3.99.22
   CoproporphyrinogenIII + 2 S-Adenosyl-L-methionine => 2 CO2 + 2 L-Methionine + ProtoporphyrinogenIX + 2 5'-Deoxyadenosine  (cytosol)
   Rhea 15426, 15428; KEGG R06895; MetaNetX MNXR96881

9. ATP:cobinamide Cobeta-adenosyltransferase, EC 2.5.1.17
   ATP + H+ + Cobinamide => Triphosphate + Adenosyl cobinamide  (cytosol)
   Rhea 14728; KEGG R07268; MetaNetX MNXR110951, MNXR134792

10. Adenosyl cobinamide kinase, EC 2.7.1.156
   Adenosyl cobinamide + ATP => Adenosyl cobinamide phosphate + ADP + H+  (cytosol)
   Rhea 15772, 15770; KEGG R05221; MetaNetX MNXR95465

11. Adenosyl cobinamide phosphate guanyltransferase, EC 2.7.7.62
   GTP + Adenosyl cobinamide phosphate => Adenosylcobinamide-GDP + PPi + H+  (cytosol)
   Rhea 22715; KEGG R05222; MetaNetX MNXR95216

12. Adenosylcobalamin 5'-phosphate synthase, EC 2.7.8.26
   alpha-Ribazole + Adenosylcobinamide-GDP => H+ + GMP + Calomide  (cytosol)
   Rhea 16052; KEGG R05223; MetaNetX MNXR125857

13. Nicotinate-nucleotide:dimethylbenzimidazole phospho-D-ribosyltransferase, EC 2.4.2.21
   Nicotinate ribonucleotide + Dimethylbenzimidazole => H+ + Niacin + alpha-Ribazole 5'-phosphate  (cytosol)
   Rhea 11199, 11197; KEGG R04148; MetaNetX MNXR139254, MNXR101979

14. alpha-ribazole 5-phosphate phosphatase, EC 3.1.3.73
   alpha-Ribazole 5'-phosphate + H2O => alpha-Ribazole + Phosphate  (cytosol)
   Rhea 24459, 30370; KEGG R04594; MetaNetX MNXR104116

15. protoheme ferro-lyase (protoporphyrin-forming), EC 4.99.1.1
   Protoporphyrin + Fe2+ => Heme + 2 H+  (cytosol)
   Rhea 22586, 22587; KEGG R00310; MetaNetX MNXR138966, MNXR99471

Subsystem: Porphyrin and chlorophyll metabolism